Riboflavin metabolism in an organism or community that the file does not name
Subsystem of cvulgaris_SEED_model (BioSystemsUM/merlinv4_paper), a genome-scale metabolic model of an organism or community that the file does not name. It holds 15 reactions and 9 genes.
The model file names no subsystems; reactions are grouped by the subsystem or pathway that their identifiers have in BiGG, VMH, KEGG or MetaCyc, so a group may be only a fragment of its pathway.

reaction | equation | compartment | EC | gene rule | PMID
rxn00121_c0: FAD nucleotidohydrolase | H2O + FAD -> AMP + FMN + 2 H+ | cytosol_0 | 3.6.1.18, 3.6.1.9 | maker_Scaffold_44-augustus-gene-0.186-mRNA-1 | -
rxn00122_c0: ATP:FMN adenylyltransferase | ATP + FMN <-> PPi + FAD | cytosol_0 | 2.7.7.2 | maker_Scaffold_373-snap-gene-0.40-mRNA-1 | -
rxn00391_c0: Riboflavin-5-phosphate phosphohydrolase (acid optimum) | H2O + FMN <-> Phosphate + Riboflavin | cytosol_0 | 3.1.3.-, 3.1.3.102, 3.1.3.2 | genemark_Scaffold_1403-abinit-gene-0.10-mRNA-1 or maker_Scaffold_1035-augustus-gene-0.107-mRNA-1 | -
rxn00392_c0: ATP:riboflavin 5'-phosphotransferase | ATP + Riboflavin -> ADP + FMN + H+ | cytosol_0 | 2.7.1.26 | unknown gene | -
rxn00121_d0: FAD nucleotidohydrolase | H2O + FAD -> AMP + FMN + 2 H+ | stroma_0 | 3.6.1.18, 3.6.1.9 | maker_Scaffold_44-augustus-gene-0.186-mRNA-1 | -
rxn00122_d0: ATP:FMN adenylyltransferase | ATP + FMN <-> PPi + FAD | stroma_0 | 2.7.7.2 | unknown gene | -
rxn00391_d0: Riboflavin-5-phosphate phosphohydrolase (acid optimum) | H2O + FMN <-> Phosphate + Riboflavin | stroma_0 | 3.1.3.-, 3.1.3.102, 3.1.3.2 | maker_Scaffold_1035-augustus-gene-0.107-mRNA-1 or genemark_Scaffold_1403-abinit-gene-0.10-mRNA-1 | -
rxn00392_d0: ATP:riboflavin 5'-phosphotransferase | ATP + Riboflavin -> ADP + FMN + H+ | stroma_0 | 2.7.1.26 | unknown gene | -
rxn00300_d0: GTP 7 8 8 9 dihydrolase diphosphate forming d0 | 3 H2O + GTP -> PPi + Formate + 3 H+ + 2,5-Diamino-6-(5'-phosphoribosylamino)-4-pyrimidineone | stroma_0 | 3.5.4.25 | maker_Scaffold_779-snap-gene-0.84-mRNA-1 | -
rxn02475_d0: 2 5 Diamino 6 hydroxy 4 5 phosphoribosylamino pyrimidine 2 aminohydrolase d0 | H2O + H+ + 2,5-Diamino-6-(5'-phosphoribosylamino)-4-pyrimidineone -> NH3 + 5-Amino-6--5-phosphoribosylaminouracil | stroma_0 | 3.5.4.26 | snap_masked_Scaffold_118-abinit-gene-0.57-mRNA-1 or genemark_Scaffold_440-abinit-gene-0.3-mRNA-1 | -
rxn02474_d0: 5-amino-6-(5-phosphoribitylamino)uracil:NADP+ 1'-oxidoreductase | NADP + 5-Amino-6--5-phosphoribitylaminouracil <-> NADPH + H+ + 5-Amino-6--5-phosphoribosylaminouracil | stroma_0 | 1.1.1.193 | genemark_Scaffold_440-abinit-gene-0.3-mRNA-1 or snap_masked_Scaffold_118-abinit-gene-0.57-mRNA-1 | -
rxn05039_d0: pyrimidine phosphatase | H2O + 5-Amino-6--5-phosphoribitylaminouracil <-> Phosphate + 4--1-D-Ribitylamino-5-aminouracil | stroma_0 | 3.1.3.-, 3.1.3.104 | unknown gene | -
rxn03080_d0: 5 amino 6 D ribitylaminouracil butanedionetransferase d0 | 4--1-D-Ribitylamino-5-aminouracil + 3-4-dihydroxy-2-butanone4-phosphate <-> 2 H2O + Phosphate + H+ + 6-7-Dimethyl-8--1-D-ribityllumazine | stroma_0 | 2.5.1.78 | maker_Scaffold_1773-augustus-gene-0.23-mRNA-1 | -
rxn00048_d0: 6 7 Dimethyl 8 1 D ribityllumazine 6 7 dimethyl 8 1 D ribityllumazine 2 3 butanediyltransferase d0 | H+ + 2 6-7-Dimethyl-8--1-D-ribityllumazine -> Riboflavin + 4--1-D-Ribitylamino-5-aminouracil | stroma_0 | 2.5.1.9 | genemark_Scaffold_1945-abinit-gene-0.3-mRNA-1 | -
rxn05040_d0: D ribulose 5 phosphate formate lyase L 3 4 dihydroxybutan 2 one 4 phosphate forming d0 | D-Ribulose5-phosphate -> Formate + H+ + 3-4-dihydroxy-2-butanone4-phosphate | stroma_0 | 4.1.99.12 | maker_Scaffold_779-snap-gene-0.84-mRNA-1 | -

Genes: genemark_Scaffold_1945-abinit-gene-0.3-mRNA-1, maker_Scaffold_44-augustus-gene-0.186-mRNA-1, maker_Scaffold_373-snap-gene-0.40-mRNA-1, maker_Scaffold_779-snap-gene-0.84-mRNA-1, genemark_Scaffold_1403-abinit-gene-0.10-mRNA-1, maker_Scaffold_1035-augustus-gene-0.107-mRNA-1, genemark_Scaffold_440-abinit-gene-0.3-mRNA-1, snap_masked_Scaffold_118-abinit-gene-0.57-mRNA-1, maker_Scaffold_1773-augustus-gene-0.23-mRNA-1